Carbohydrates and related molecules in Treponema denticola ATCC 35405
Subsystem of EMBL GEMs Treponema denticola ATCC 35405, a genome-scale metabolic model of Treponema denticola ATCC 35405. It holds 7 reactions and 3 genes.
The model file names no subsystems; reactions are grouped by the subsystem or pathway that their identifiers have in BiGG, VMH, KEGG or MetaCyc, so a group may be only a fragment of its pathway.

1. Aldehyde dehydrogenase  propanal  NAD
   H2O + NAD+ + Propanal → 2 H+ + NADH + Propionate (n-C3:0)  (cytosol)
   Genes: NP_970697.1

2. Aldehyde dehydrogenase  aminoacetaldehyde  NAD
   H2O + NAD+ + Aminoacetaldehyde → Glycine + H+ + NADH  (cytosol)
   Genes: NP_970697.1

3. Glyoxalate carboligase, EC 4.1.1.47
   2 Glyoxylate + H+ → CO2 + 2 Hydroxy 3 oxopropanoate  (cytosol)

4. 2 hydroxy 3 oxopropionate reductase  NAD, EC 1.1.1, 1.1.1.60
   (R)-Glycerate + NAD+ ⇌ H+ + NADH + 2 Hydroxy 3 oxopropanoate  (cytosol)
   Genes: NP_971609.1

5. Methyl cis aconitase
   2-Methylcitrate ⇌ Methylisocitrate  (cytosol)

6. Maltodextrin glucosidase  dextrin
   2 H2O + Dextrin → 2 D-Glucose  (cytosol)
   Genes: NP_970724.1

7. Succinate dehydrogenase
   FADH2 [cytosol] + 2 H+ [extracellular space] + Menaquinone 7 [cytosol] → FAD [cytosol] + 2 H+ [cytosol] + Menaquinol 7 [cytosol]